One subsystem of GCA_003479805.1 (dienerlab/2026_strain_course), a genome-scale metabolic model of an organism or community that the file does not name: 10 reactions and 2 genes.

reaction | equation | compartment | EC | gene rule | PMID
dTDP-4-amino-4,6-dideoxy-D-glucose acetyltransferase | Acetyl-CoA + dTDP-4-amino-4,6-dideoxy-D-galactose -> H+ + CoA + dTDP-4-acetamido-4,6-dideoxy-D-galactose | cytosol | 4.6.1.12 | QUHV01000015_1_13 | -
Octanoyl-[acyl-carrier protein]:malonyl-[acyl-carrier-protein] C-acyltransferase (decarboxylating) | H+ + Octanoyl-ACP + Malonyl-acyl-carrierprotein- -> CO2 + 3-oxodecanoyl-acp + ACP | cytosol | 2.3.1.85, 2.3.1.86 | QUHV01000005_1_141 | -
acetyl-CoA:[acyl-carrier-protein] S-acetyltransferase | Acetyl-CoA + ACP <-> CoA + Acetyl-ACP | cytosol | 2.3.1.85, 2.3.1.86 | QUHV01000005_1_141 | -
Acyl-[acyl-carrier-protein]:malonyl-[acyl-carrier-protein] C-acyltransferase (decarboxylating) | H+ + Malonyl-acyl-carrierprotein- + Acetyl-ACP -> CO2 + Acetoacetyl-ACP + ACP | cytosol | 2.3.1.85, 2.3.1.86 | QUHV01000005_1_141 | -
Malonyl-CoA:[acyl-carrier-protein] S-malonyltransferase | ACP + Malonyl-CoA -> CoA + Malonyl-acyl-carrierprotein- | cytosol | 2.3.1.85, 2.3.1.86 | QUHV01000005_1_141 | -
Tetradecanoyl-[acyl-carrier protein]:malonyl-[acyl-carrier-protein] C-acyltransferase (decarboxylating) | H+ + Myristoyl-ACP + Malonyl-acyl-carrierprotein- -> CO2 + 3-oxohexadecanoyl-acp + ACP | cytosol | 2.3.1.85, 2.3.1.86 | QUHV01000005_1_141 | -
dodecanoyl-[acyl-carrier-protein]:malonyl-[acyl-carrier-protein] C-acyltransferase (decarboxylating) | H+ + Dodecanoyl-ACP + Malonyl-acyl-carrierprotein- -> CO2 + 3-oxotetradecanoyl-acp + ACP | cytosol | 2.3.1.85, 2.3.1.86 | QUHV01000005_1_141 | -
butyryl-[acyl-carrier protein]:malonyl-[acyl-carrier-protein] C-acyltransferase (decarboxylating) | H+ + Butyryl-ACP + Malonyl-acyl-carrierprotein- -> CO2 + 3-Oxohexanoyl-[acp] + ACP | cytosol | 2.3.1.85, 2.3.1.86 | QUHV01000005_1_141 | -
Decanoyl-[acyl-carrier protein]:malonyl-[acyl-carrier-protein] C-acyltransferase (decarboxylating) | H+ + Decanoyl-ACP + Malonyl-acyl-carrierprotein- -> CO2 + 3-oxododecanoyl-acp + ACP | cytosol | 2.3.1.85, 2.3.1.86 | QUHV01000005_1_141 | -
hexanoyl-[acyl-carrier protein]:malonyl-[acyl-carrier-protein] C-acyltransferase (decarboxylating) | H+ + Hexanoyl-ACP + Malonyl-acyl-carrierprotein- -> CO2 + 3-oxooctanoyl-acp + ACP | cytosol | 2.3.1.85, 2.3.1.86 | QUHV01000005_1_141 | -

Subsystem: fatty acid biosynthesis initiation I